glycerophospholipid metabolism in Arabidopsis thaliana
Subsystem of Model Exported from COBRA Toolbox (emilpaulitz/PCM), a genome-scale metabolic model of Arabidopsis thaliana. It holds 5 reactions and 15 genes.

reaction | equation | compartment | EC | gene rule | PMID
phospholipase D | H2O, water [cytosol] + [GP0101] PC(16:0/18:2(9Z,12Z)) [outerChloroplastEnvelopeMembrane] -> Choline [cytosol] + H+, proton [cytosol] + [GP1001] PA(16:0/18:2(9Z,12Z)), eukaryotic [outerChloroplastEnvelopeMembrane] | several | 3.1.4.4 | LOC113355809 | -
phospholipase D | H2O, water [cytosol] + [GP0101] PC(18:1(9Z)_18:2(9Z,12Z)) [outerChloroplastEnvelopeMembrane] -> Choline [cytosol] + H+, proton [cytosol] + [GP1001] PA(18:1(9Z)_18:2(9Z,12Z)) [outerChloroplastEnvelopeMembrane] | several | 3.1.4.4 | LOC113355809 | -
phospholipase D | H2O, water [cytosol] + [GP0101] PC(18:2(9Z,12Z)/18:2(9Z,12Z)) [outerChloroplastEnvelopeMembrane] -> Choline [cytosol] + H+, proton [cytosol] + [GP1001] PA(18:2(9Z,12Z)/18:2(9Z,12Z)) [outerChloroplastEnvelopeMembrane] | several | 3.1.4.4 | LOC113355809 | -
sn-Glycerol-3-phosphate:NAD+ 2-oxidoreductase | NADH + H+, proton + Dihydroxyacetone phosphate -> NAD+ + sn-Glycerol 3-phosphate | chloroplast | 1.1.1.8 | LOC113283641 or lcl_NC_039360.1_prot_XP_026457154.1_4936 or lcl_NC_039360.1_prot_XP_026457155.1_4937 or lcl_NC_039361.1_prot_XP_026381915.1_3642 or lcl_NC_039361.1_prot_XP_026381916.1_3643 or lcl_NC_039361.1_prot_XP_026381918.1_3644 or lcl_NC_039362.1_prot_XP_026388756.1_4910 or lcl_NC_039362.1_prot_XP_026388757.1_4911 or lcl_NC_039364.1_prot_XP_026397775.1_5555 | -
sn-glycerol-3-phosphate:NADP+ 2-oxidoreductase | NADP+ + sn-Glycerol 3-phosphate -> NADPH + H+, proton + Dihydroxyacetone phosphate | chloroplast | 1.1.1.94 | GRMZM2G063258_T02.CDS or GRMZM2G063258_T03.CDS or GRMZM2G063258_T05.CDS or GRMZM2G063258_T04.CDS or GRMZM2G063258_T01.CDS | -

Genes: LOC113283641, lcl_NC_039360.1_prot_XP_026457154.1_4936, lcl_NC_039360.1_prot_XP_026457155.1_4937, lcl_NC_039361.1_prot_XP_026381915.1_3642, lcl_NC_039361.1_prot_XP_026381916.1_3643, lcl_NC_039361.1_prot_XP_026381918.1_3644, lcl_NC_039362.1_prot_XP_026388756.1_4910, lcl_NC_039362.1_prot_XP_026388757.1_4911, lcl_NC_039364.1_prot_XP_026397775.1_5555, LOC113355809, GRMZM2G063258_T02.CDS, GRMZM2G063258_T03.CDS, GRMZM2G063258_T05.CDS, GRMZM2G063258_T04.CDS, GRMZM2G063258_T01.CDS